Riboflavin metabolism in Saccharomyces cerevisiae S288C
Subsystem of The Consensus Genome-Scale Metabolic Model of Yeast (hongzhonglu/digital_cell_course), a genome-scale metabolic model of Saccharomyces cerevisiae S288C. It holds 9 reactions and 8 genes.

- D-ribulose 5-phosphate => 2-hydroxy-3-oxobutyl phosphate + formate + H+ in the cytoplasm. 3,4-dihydroxy-2-butanone-4-phosphate synthase (EC 4.1.99.12), encoded by RIB3 [YDR487C]. PMID 12595523.
- 2-hydroxy-3-oxobutyl phosphate + 5-amino-6-(D-ribitylamino)uracil => 6,7-dimethyl-8-(1-D-ribityl)lumazine + H+ + 2 H2O + phosphate in the cytoplasm. riboflavin synthase (EC 2.5.1.78), encoded by RIB4 [YOL143C]. model.S(601,738) curated (PR #222)
- 2 6,7-dimethyl-8-(1-D-ribityl)lumazine + H+ => 5-amino-6-(D-ribitylamino)uracil + riboflavin in the cytoplasm. riboflavin synthase (EC 2.5.1.9), encoded by RIB5 [YBR256C]. model.S(601,739) curated (PR #222)
- FMN + H2O <=> phosphate + riboflavin in the cytoplasm. riboflavin-5-phosphate phosphohydrolase (EC 3.1.3.2), encoded by DIA3 [YDL024C]. added after new annotation (PR #142)
- ATP + FMN + H+ => diphosphate + FAD in the cytoplasm. FMN adenylyltransferase (EC 2.7.7.2), encoded by FAD1 [YDL045C].
- GTP + 3 H2O => 2,5-diamino-4-hydroxy-6-(5-phosphoribosylamino)pyrimidine + diphosphate + formate + 2 H+ in the cytoplasm. GTP cyclohydrolase II (EC 3.5.4.25), encoded by RIB1 [YBL033C].
- 2,5-diamino-4-hydroxy-6-(5-phosphoribosylamino)pyrimidine + H+ + NADPH => 2,5-diamino-6-(5-phosphono)ribitylamino-4(3H)-pyrimidinone + NADP(+) in the cytoplasm. 2,5-diamino-6-ribosylamino-4(3H)-pyrimidinone 5'-phosphate reductase (NADPH) (EC 1.1.1.302), encoded by RIB7 [YBR153W]. PMID 9068650.
- 2,5-diamino-6-(5-phosphono)ribitylamino-4(3H)-pyrimidinone + H+ + H2O => 5-amino-6-(5-phosphoribitylamino)uracil + ammonium in the cytoplasm. 2,5-diamino-6-ribitylamino-4(3H)-pyrimidinone 5'-phosphate deaminase (EC 3.5.4.26, 5.4.99.28), encoded by RIB2 [YOL066C]. PMID 9068650. KEGG ID curated (PR #220)
- 5-amino-6-(5-phosphoribitylamino)uracil + H2O => 5-amino-6-(D-ribitylamino)uracil + phosphate in the cytoplasm. pyrimidine phosphatase, no gene assigned.

Genes: RIB2, RIB7, RIB3, FAD1, RIB1, RIB4, RIB5, DIA3